One subsystem of target_model_Cluster22_t1pks (kaist-sbml/gem), a genome-scale metabolic model of an organism or community that the file does not name: 6 reactions and 26 genes.

1. methylmalonyl-CoA mutase
   Succinyl-CoA <-> (R)-Methylmalonyl-CoA  (cytoplasm)
   Genes: XNR_RS23100 or XNR_RS23105 or XNR_RS02250 or XNR_RS07025

2. methylmalonyl-CoA epimerase, EC 5.1.99.1
   (R)-Methylmalonyl-CoA <-> (S)-Methylmalonyl-CoA  (cytoplasm)
   Genes: XNR_RS07135

3. methylmalonate-semialdehyde dehydrogenase (malonic semialdehyde), EC 1.2.1, 1.2.1.18, 1.2.1.27
   Malonate semialdehyde + NAD+ + CoA -> NADH + CO2 + Acetyl-CoA  (cytoplasm)
   Genes: XNR_RS19230 or XNR_RS05885 or XNR_RS07370 or XNR_RS05850 or XNR_RS01790 or XNR_RS16955 or XNR_RS25875 or XNR_RS19845 or XNR_RS23090 or XNR_RS00745 or XNR_RS18910 or XNR_RS20990 or XNR_RS01500 or XNR_RS05790

4. methylmalonate-semialdehyde dehydrogenase (methymalonate semialdehyde)
   NAD+ + CoA + (S)-Methylmalonate semialdehyde -> NADH + CO2 + Propanoyl-CoA  (cytoplasm)
   Genes: XNR_RS19230 or XNR_RS05885 or XNR_RS07370 or XNR_RS05850 or XNR_RS01790 or XNR_RS16955 or XNR_RS25875 or XNR_RS19845 or XNR_RS23090 or XNR_RS00745 or XNR_RS18910 or XNR_RS20990 or XNR_RS01500 or XNR_RS05790

5. propionyl-CoA carboxylase, EC 6.4.1.3
   ATP + Bicarbonate + Propanoyl-CoA -> Phosphate + ADP + H+ + (S)-Methylmalonyl-CoA  (cytoplasm)
   Genes: (XNR_RS19920 and XNR_RS20845 and XNR_RS11295 and XNR_RS06340 and XNR_RS20840 and XNR_RS19900 and XNR_RS11290) or (XNR_RS19920 and XNR_RS20845 and XNR_RS11295 and XNR_RS06340 and XNR_RS20840 and XNR_RS19900 and XNR_RS11290) or XNR_RS20840 or XNR_RS19900 or XNR_RS11290

6. methylmalonate-semialdehyde dehydrogenase (methymalonate semialdehyde, non-decarboxylating)
   NAD+ + (S)-Methylmalonate semialdehyde + CoA -> (R)-Methylmalonyl-CoA + NADH + H+  (cytoplasm)
   Genes: XNR_RS19230 or XNR_RS05885 or XNR_RS07370 or XNR_RS05850 or XNR_RS01790 or XNR_RS16955 or XNR_RS25875 or XNR_RS19845 or XNR_RS23090 or XNR_RS00745 or XNR_RS18910 or XNR_RS20990 or XNR_RS01500 or XNR_RS05790

Genes: XNR_RS07135, XNR_RS23100, XNR_RS23105, XNR_RS02250, XNR_RS07025, XNR_RS19230, XNR_RS05885, XNR_RS07370, XNR_RS05850, XNR_RS01790, XNR_RS16955, XNR_RS25875, XNR_RS19845, XNR_RS23090, XNR_RS00745, XNR_RS18910, XNR_RS20990, XNR_RS01500, XNR_RS05790, XNR_RS19920, XNR_RS20845, XNR_RS11295, XNR_RS06340, XNR_RS20840, XNR_RS19900, XNR_RS11290

Subsystem: Propanoate Metabolism